Glyoxylate and dicarboxylate metabolism in Alistipes inops
Subsystem of 1501391.3 (emmamglass/ProbioticsAndWomensHealth), a genome-scale metabolic model of Alistipes inops. It holds 4 reactions and 8 genes.
The model file names no subsystems; reactions are grouped by the subsystem or pathway that their identifiers have in BiGG, VMH, KEGG or MetaCyc, so a group may be only a fragment of its pathway.
Gene identifiers with a prefix, such as aok:A3BBH6_29070, appear to be sequence matches in KEGG and can belong to other species.

1. Aminomethyltransferase (rxn19763_c), EC 1.4.4.2, 1.8.1.4, 2.1.2.10
   NAD + Glycine + Tetrahydrofolate ⇌ NADH + CO2 + NH3 + 5-10-Methylenetetrahydrofolate  (cytosol)
   Genes: aok:A3BBH6_29070 or ald:GFH31_08385 or aok:A3BBH6_17590 or aok:A3BBH6_07340

2. Nad+ Oxidoreductase (rxn33328_c), EC 1.17.1.9, 1.2.1.2
   NAD + Formate → NADH + CO2  (cytosol)
   Genes: hdn:Hden_2464 or tos:Theos_1375

3. (2S)-ethylmalonyl-CoA epimerase (rxn16825_c), EC 5.1.99.1
   Ethylmalonyl-CoA ⇌ (2R)-ethylmalonyl-CoA  (cytosol)
   Genes: afd:Alfi_2933

4. Glycolate dehydrogenase (NAD) (rxn34300_c), EC 1.1.1.26, 1.1.1.29, 1.1.99.14
   NAD + Glycolate ⇌ Glyoxalate + NADH + H+  (cytosol)
   Genes: acou:A5CBH24_22030

Genes: aok:A3BBH6_29070, ald:GFH31_08385, aok:A3BBH6_17590, aok:A3BBH6_07340, hdn:Hden_2464, tos:Theos_1375, afd:Alfi_2933, acou:A5CBH24_22030